One subsystem of Results_151006_Anaerobic_0.25_iMM904_NADcorrected_1127_FTHFLm_Rintala_Anaerobic_g_m_n_c (tlawrence3/Tasmanian-Devil), a genome-scale metabolic model of Saccharomyces cerevisiae S288C: 5 reactions and 7 genes.
The model file names no subsystems; reactions are grouped by the subsystem or pathway that their identifiers have in BiGG, VMH, KEGG or MetaCyc, so a group may be only a fragment of its pathway.

1. Cysteine synthase, EC 2.5.1.47, 2.5.1.65
   O Acetyl L serine → Acetate + L_Cysteine  (cytosol)
   Genes: MCY1 [YGR012W]

2. Sulfate adenylyltransferase  ADP, EC 2.7.7.5
   AMP ⇌ Adenosine 5 phosphosulfate  (cytosol)
   Genes: APA1 [YCL050C]

3. Adenylyl-sulfate kinase, EC 2.7.1.25
   Adenosine 5 phosphosulfate → 3 Phosphoadenylyl sulfate  (cytosol)
   Genes: MET14 [YKL001C]

4. Phosphoadenylyl-sulfate reductase (thioredoxin), EC 1.8.4.8
   3 Phosphoadenylyl sulfate + Reduced_thioredoxin → Adenosine 3 5 bisphosphate + Oxidized_thioredoxin  (cytosol)
   Genes: (MET16 [YPR167C] and TRX1 [YLR043C]) or (MET16 [YPR167C] and TRX2 [YGR209C])

5. 3',5'-bisphosphate nucleotidase, EC 3.1.3.7, 3.1.3.97
   Adenosine 3 5 bisphosphate → AMP  (cytosol)
   Genes: MET22 [YOL064C]

Genes: MET14, MET22, MCY1, MET16, TRX1, TRX2, APA1

Subsystem: Cysteine Metabolism